Carnitine shuttle (cytosolic) in Homo sapiens
Subsystem of model (SysBioChalmers/EnzymeConstrained_humanModels), a genome-scale metabolic model of Homo sapiens. It holds 55 reactions and 2 genes.

reaction | equation | compartment | EC | gene rule | PMID
HMR_2591 | CoA + O-acetylcarnitine <=> acetyl-CoA + L-carnitine | cytosol | 2.3.1.21 | CPT1A or CPT1B | 14598172, 2351134, 6361812, 8132483
HMR_0159 | butyryl-CoA + L-carnitine <=> CoA + O-butanoylcarnitine | cytosol | 2.3.1.21 | CPT1A or CPT1B | 12133002, 4475632, 5810070
HMR_2594 | CoA + O-propanoylcarnitine <=> L-carnitine + propanoyl-CoA | cytosol | 2.3.1.21 | CPT1A or CPT1B | 12133002, 4475632, 5810070
HMR_2599 | CoA + malonyl-carnitin <=> L-carnitine + malonyl-CoA | cytosol | 2.3.1.21 | CPT1A or CPT1B | 1735445, 1988962, 2355017, 6361812, 7892212
HMR_2602: Carnitine O-Palmitoyltransferase | CoA + dodecanoylcarnitine <=> lauroyl-CoA + L-carnitine | cytosol | 2.3.1.21 | CPT1A or CPT1B | -
HMR_2605 | CoA + tridecanoylcarnitine <=> L-carnitine + tridecanoyl-CoA | cytosol | 2.3.1.21 | CPT1A or CPT1B | -
HMR_2608: Carnitine O-Palmitoyltransferase | CoA + tetradecanoylcarnitine <=> L-carnitine + myristoyl-CoA | cytosol | 2.3.1.21 | CPT1A or CPT1B | -
HMR_2611: Carnitine O-Palmitoyltransferase | (9E)-tetradecenoyl-CoA + L-carnitine <=> CoA + tetradecenoylcarnitine(5) | cytosol | 2.3.1.21 | CPT1A or CPT1B | -
HMR_2614 | (7Z)-tetradecenoyl-CoA + L-carnitine <=> CoA + tetradecenoylcarnitine(7) | cytosol | 2.3.1.21 | CPT1A or CPT1B | -
HMR_2620: Carnitine O-Palmitoyltransferase | 5-tetradecenoyl-CoA + L-carnitine <=> CoA + tetradecenoylcarnitine(9) | cytosol | 2.3.1.21 | CPT1A or CPT1B | -
HMR_2623 | CoA + pentadecanoylcarnitine <=> L-carnitine + pentadecanoyl-CoA | cytosol | 2.3.1.21 | CPT1A or CPT1B | -
HMR_2626 | CoA + L-palmitoylcarnitine <=> L-carnitine + palmitoyl-CoA | cytosol | 2.3.1.21 | CPT1A or CPT1B | 1735445, 1988962, 2355017, 6361812, 7892212, 14517221, 9691089, 11790793, 14711372, 11356169, 9344464
HMR_2633: Carnitine O-Palmitoyltransferase | 7-hexadecenoyl-CoA + L-carnitine <=> CoA + hexadecenoylcarnitine(9) | cytosol | 2.3.1.21 | CPT1A or CPT1B | -
HMR_2636 | CoA + palmitoleoyl-carnitine <=> L-carnitine + palmitoleoyl-CoA | cytosol | 2.3.1.21 | CPT1A or CPT1B | 1735445, 1988962, 2355017, 6361812, 7892212
HMR_2642 | CoA + heptadecanoylcarnitine <=> heptadecanoyl-CoA + L-carnitine | cytosol | 2.3.1.21 | CPT1A or CPT1B | -
HMR_2648: Carnitine O-Palmitoyltransferase | (10Z)-heptadecenoyl-CoA + L-carnitine <=> CoA + heptadecenoylcarnitine(7) | cytosol | 2.3.1.21 | CPT1A or CPT1B | -
HMR_2651: Carnitine O-Palmitoyltransferase | 9-heptadecenoyl-CoA + L-carnitine <=> CoA + heptadecenoylcarnitine(8) | cytosol | 2.3.1.21 | CPT1A or CPT1B | -
HMR_2654 | CoA + stearoylcarnitine <=> L-carnitine + stearoyl-CoA | cytosol | 2.3.1.21 | CPT1A or CPT1B | -
HMR_2657: Carnitine O-Palmitoyltransferase | (13Z)-octadecenoyl-CoA + L-carnitine <=> CoA + octadecenoylcarnitine(5) | cytosol | 2.3.1.21 | CPT1A or CPT1B | -
HMR_2660 | CoA + octadecenoylcarnitine(7) <=> cis-vaccenoyl-CoA + L-carnitine | cytosol | 2.3.1.21 | CPT1A or CPT1B | -
HMR_2663 | CoA + L-oleoylcarnitine <=> L-carnitine + oleoyl-CoA | cytosol | 2.3.1.21 | CPT1A or CPT1B | 1735445, 1988962, 2355017, 6361812, 7892212
HMR_2666: Carnitine O-Palmitoyltransferase | (9E)-octadecenoyl-CoA + L-carnitine <=> (9E)-octadecenoylcarnitine + CoA | cytosol | 2.3.1.21 | CPT1A or CPT1B | -
HMR_2669: Carnitine O-Palmitoyltransferase | (7Z)-octadecenoyl-CoA + L-carnitine <=> CoA + octadecenoylcarnitine(11) | cytosol | 2.3.1.21 | CPT1A or CPT1B | -
HMR_2672 | (6Z,9Z)-octadecadienoyl-CoA + L-carnitine <=> (6Z,9Z)-octadecadienoylcarnitine + CoA | cytosol | 2.3.1.21 | CPT1A or CPT1B | -
HMR_2675: Carnitine O-Palmitoyltransferase | CoA + nonadecanoylcarnitine <=> L-carnitine + nonadecanoyl-CoA | cytosol | 2.3.1.21 | CPT1A or CPT1B | -
HMR_2678 | CoA + eicosanoylcarnitine <=> eicosanoyl-CoA + L-carnitine | cytosol | 2.3.1.21 | CPT1A or CPT1B | -
HMR_2681: Carnitine O-Palmitoyltransferase | (13Z)-eicosenoyl-CoA + L-carnitine <=> CoA + eicosenoylcarnitine(7) | cytosol | 2.3.1.21 | CPT1A or CPT1B | -
HMR_2684: Carnitine O-Palmitoyltransferase | (11Z)-eicosenoyl-CoA + L-carnitine <=> CoA + eicosenoylcarnitine(9) | cytosol | 2.3.1.21 | CPT1A or CPT1B | -
HMR_2687: Carnitine O-Palmitoyltransferase | 9-eicosenoyl-CoA + L-carnitine <=> CoA + eicosenoylcarnitine(11) | cytosol | 2.3.1.21 | CPT1A or CPT1B | -
HMR_2690: Carnitine O-Palmitoyltransferase | (8Z,11Z)-eicosadienoyl-CoA + L-carnitine <=> (8Z,11Z)-eicosadienoylcarnitine + CoA | cytosol | 2.3.1.21 | CPT1A or CPT1B | -
HMR_2693: Carnitine O-Palmitoyltransferase | (5Z,8Z,11Z)-eicosatrienoyl-CoA + L-carnitine <=> (5Z,8Z,11Z)-eicosatrienoylcarnitine + CoA | cytosol | 2.3.1.21 | CPT1A or CPT1B | -
HMR_2699: Carnitine O-Palmitoyltransferase | CoA + heneicosanoylcarnitine <=> heneicosanoyl-CoA + L-carnitine | cytosol | 2.3.1.21 | CPT1A or CPT1B | -
HMR_2702: Carnitine O-Palmitoyltransferase | CoA + docosanoylcarnitine <=> docosanoyl-CoA + L-carnitine | cytosol | 2.3.1.21 | CPT1A or CPT1B | -
HMR_2705: Carnitine O-Palmitoyltransferase | (13Z)-docosenoyl-CoA + L-carnitine <=> CoA + docosenoylcarnitine | cytosol | 2.3.1.21 | CPT1A or CPT1B | -
HMR_2708: Carnitine O-Palmitoyltransferase | (11Z)-docosenoyl-CoA + L-carnitine <=> CoA + docosenoylcarnitine(11) | cytosol | 2.3.1.21 | CPT1A or CPT1B | -
HMR_2711: Carnitine O-Palmitoyltransferase | CoA + octadecatrienoylcarnitine <=> L-carnitine + linolenoyl-CoA | cytosol | 2.3.1.21 | CPT1A or CPT1B | -
HMR_2714 | (6Z,9Z,12Z,15Z)-octadecatetraenoyl-CoA + L-carnitine <=> (6Z,9Z,12Z,15Z)-octadecatetraenoylcarnitine + CoA | cytosol | 2.3.1.21 | CPT1A or CPT1B | -
HMR_2717 | (8Z,11Z,14Z,17Z)-eicosatetraenoyl-CoA + L-carnitine <=> (8Z,11Z,14Z,17Z)-eicosatetraenoylcarnitine + CoA | cytosol | 2.3.1.21 | CPT1A or CPT1B | -
HMR_2720 | (5Z,8Z,11Z,14Z,17Z)-eicosapentaenoyl-CoA + L-carnitine <=> (5Z,8Z,11Z,14Z,17Z)-eicosapentaenoylcarnitine + CoA | cytosol | 2.3.1.21 | CPT1A or CPT1B | -
HMR_2726 | (7Z,10Z,13Z,16Z,19Z)-docosapentaenoyl-CoA + L-carnitine <=> (7Z,10Z,13Z,16Z,19Z)-docosapentaenoylcarnitine + CoA | cytosol | 2.3.1.21 | CPT1A or CPT1B | -
HMR_2730 | (4Z,7Z,10Z,13Z,16Z,19Z)-docosahexaenoyl-CoA + L-carnitine <=> CoA + docosahexaenoylcarnitine | cytosol | 2.3.1.21 | CPT1A or CPT1B | -
HMR_2733: Carnitine O-Palmitoyltransferase | (11Z,14Z,17Z)-eicosatrienoyl-CoA + L-carnitine <=> (11Z,14Z,17Z)-eicosatrienoylcarnitine + CoA | cytosol | 2.3.1.21 | CPT1A or CPT1B | -
HMR_2736: Carnitine O-Palmitoyltransferase | 13,16,19-docosatrienoyl-CoA + L-carnitine <=> 13,16,19-docosatrienoylcarnitine + CoA | cytosol | 2.3.1.21 | CPT1A or CPT1B | -
HMR_2739: Carnitine O-Palmitoyltransferase | 10,13,16,19-docosatetraenoyl-CoA + L-carnitine <=> 10,13,16,19-docosatetraenoylcarnitine + CoA | cytosol | 2.3.1.21 | CPT1A or CPT1B | -
HMR_2742 | CoA + linoleic-carnitine <=> L-carnitine + linoleoyl-CoA | cytosol | 2.3.1.21 | CPT1A or CPT1B | 1735445, 1988962, 2355017, 6361812, 7892212
HMR_2746 | CoA + gamma-linolenoylcarnitine <=> gamma-linolenoyl-CoA + L-carnitine | cytosol | 2.3.1.21 | CPT1A or CPT1B | -
HMR_2752 | CoA + eicosatrienoylcarnitine <=> dihomo-gamma-linolenoyl-CoA + L-carnitine | cytosol | 2.3.1.21 | CPT1A or CPT1B | -
HMR_2755 | arachidonyl-carnitine + CoA <=> arachidonyl-CoA + L-carnitine | cytosol | 2.3.1.21 | CPT1A or CPT1B | 1735445, 1988962, 2355017, 6361812, 7892212
HMR_2759 | (7Z,10Z,13Z,16Z)-docosatetraenoyl-CoA + L-carnitine <=> CoA + ocosatetraenoylcarnitine | cytosol | 2.3.1.21 | CPT1A or CPT1B | -
HMR_2762 | (4Z,7Z,10Z,13Z,16Z)-docosapentaenoyl-CoA + L-carnitine <=> (4Z,7Z,10Z,13Z,16Z)-docosapentaenoylcarnitine + CoA | cytosol | 2.3.1.21 | CPT1A or CPT1B | -
HMR_2768: Carnitine O-Palmitoyltransferase | (11Z,14Z)-eicosadienoyl-CoA + L-carnitine <=> CoA + eicosadienoylcarnitine | cytosol | 2.3.1.21 | CPT1A or CPT1B | -
HMR_2771: Carnitine O-Palmitoyltransferase | (13Z,16Z)-docosadienoyl-CoA + L-carnitine <=> (13Z,16Z)-docosadienoylcarnitine + CoA + H+ | cytosol | 2.3.1.21 | CPT1A or CPT1B | -
HMR_2774: Carnitine O-Palmitoyltransferase | 10,13,16-docosatrienoyl-CoA + L-carnitine <=> 10,13,16-docosatrienoylcarnitine + CoA | cytosol | 2.3.1.21 | CPT1A or CPT1B | -
HMR_2877 | 12,15,18,21-tetracosatetraenoyl-CoA + L-carnitine <=> 12,15,18,21-tetracosatetraenoylcarnitine + CoA | cytosol | 2.3.1.21 | CPT1A or CPT1B | -
HMR_3032 | CoA + L-octanoylcarnitine <=> L-carnitine + octanoyl-CoA | cytosol | 2.3.1.21 | CPT1A or CPT1B | 1735445, 1988962, 2355017, 6361812, 7892212

Genes: CPT1A, CPT1B